One subsystem of Skeletal Muscle ['T1(81375)'] (ACabbia/tissueModels-distance), a genome-scale metabolic model of an organism or community that the file does not name: 13 reactions and 7 genes.
The model file names no subsystems; reactions are grouped by the subsystem or pathway that their identifiers have in BiGG, VMH, KEGG or MetaCyc, so a group may be only a fragment of its pathway.

reaction | equation | compartment | EC | gene rule | PMID
Beta oxidation of long chain fatty acid | icosanoyl-CoA + coenzyme A(4-) + H2O + NAD(1-) + dioxygen => acetyl-CoA(4-) + hydrogen peroxide + H+ + NADH(2-) + stearoyl-CoA(4-) | peroxisome | - | (HGNC:10606 and HGNC:119 and (HGNC:3247 or HGNC:5213)) or (HGNC:119 and (HGNC:3247 or HGNC:5213) and HGNC:82) | -
Beta oxidation of long chain fatty acid | coenzyme A(4-) + H2O + NAD(1-) + dioxygen + stearoyl-CoA(4-) => acetyl-CoA(4-) + hydrogen peroxide + H+ + NADH(2-) + palmitoyl-CoA(4-) | peroxisome | - | (HGNC:10606 and HGNC:119 and (HGNC:3247 or HGNC:5213)) or (HGNC:119 and (HGNC:3247 or HGNC:5213) and HGNC:82) | -
Beta oxidation of long chain fatty acid | (7Z,10Z,13Z,16Z)-docosatetraenoyl-CoA(4-) + coenzyme A(4-) + H2O + NAD(1-) + dioxygen => acetyl-CoA(4-) + arachidonoyl-CoA(4-) + hydrogen peroxide + H+ + NADH(2-) | peroxisome | - | (HGNC:10606 and HGNC:119 and (HGNC:3247 or HGNC:5213)) or (HGNC:119 and (HGNC:3247 or HGNC:5213) and HGNC:82) | -
Beta oxidation of long chain fatty acid | coenzyme A(4-) + H2O + NAD(1-) + dioxygen + (6Z,9Z,12Z,15Z,18Z)-tetracosapentaenoyl-CoA => acetyl-CoA(4-) + (7Z,10Z,13Z,16Z,19Z)-docosapentaenoyl-CoA(4-) + hydrogen peroxide + H+ + NADH(2-) | peroxisome | - | (HGNC:10606 and HGNC:119 and (HGNC:3247 or HGNC:5213)) or (HGNC:119 and (HGNC:3247 or HGNC:5213) and HGNC:82) | -
Beta oxidation of long chain fatty acid | coenzyme A(4-) + H2O + NAD(1-) + dioxygen + (6Z,9Z,12Z,15Z,18Z)-tetracosapentaenoyl-CoA(4-) => acetyl-CoA(4-) + docosa-4,7,10,13,16-pentaenoyl coenzyme A + hydrogen peroxide + H+ + NADH(2-) | peroxisome | - | (HGNC:10606 and HGNC:119 and (HGNC:3247 or HGNC:5213)) or (HGNC:119 and (HGNC:3247 or HGNC:5213) and HGNC:82) | -
Beta oxidation of long chain fatty acid | 2 coenzyme A(4-) + docosa-4,7,10,13,16-pentaenoyl coenzyme A + 2 H2O + 2 NAD(1-) => 2 acetyl-CoA(4-) + 2 H+ + gamma-linolenoyl-CoA(4-) + 2 NADH(2-) | peroxisome | - | (HGNC:119 and HGNC:3247 and HGNC:82) or (HGNC:119 and HGNC:5213 and HGNC:82) | -
Beta oxidation of long chain fatty acid | 5 coenzyme A(4-) + 5 H2O + gamma-linolenoyl-CoA(4-) + 5 NAD(1-) + 2 dioxygen => 5 acetyl-CoA(4-) + 2 hydrogen peroxide + 5 H+ + 5 NADH(2-) + octanoyl-CoA(4-) | peroxisome | - | (HGNC:119 and HGNC:3247 and HGNC:82) or (HGNC:119 and HGNC:5213 and HGNC:82) | -
Beta oxidation of long chain fatty acid | coenzyme A(4-) + docosa-4,7,10,13,16-pentaenoyl coenzyme A + H2O + NAD(1-) + dioxygen => acetyl-CoA(4-) + hydrogen peroxide + H+ + NADH(2-) + (5Z,8Z,11Z,14Z,17Z)-icosapentaenoyl-CoA(4-) | peroxisome | - | (HGNC:119 and HGNC:3247 and HGNC:82) or (HGNC:119 and HGNC:5213 and HGNC:82) | -
Beta oxidation of long chain fatty acid | coenzyme A(4-) + H2O + NAD(1-) + (5Z,8Z,11Z,14Z,17Z)-icosapentaenoyl-CoA(4-) => acetyl-CoA(4-) + H+ + NADH(2-) + (6Z,9Z,12Z,15Z)-octadecatetraenoyl-CoA(4-) | peroxisome | - | (HGNC:119 and HGNC:3247 and HGNC:82) or (HGNC:119 and HGNC:5213 and HGNC:82) | -
Beta oxidation of long chain fatty acid | coenzyme A(4-) + H2O + NAD(1-) + dioxygen + (6Z,9Z,12Z,15Z,18Z,21Z)-tetracosahexaenoyl-CoA(4-) => acetyl-CoA(4-) + docosahexaenoyl-CoA(4-) + hydrogen peroxide + H+ + NADH(2-) | peroxisome | - | (HGNC:10606 and HGNC:119 and (HGNC:3247 or HGNC:5213)) or (HGNC:119 and (HGNC:3247 or HGNC:5213) and HGNC:82) | -
Beta oxidation of long chain fatty acid | docosahexaenoyl-CoA(4-) + coenzyme A(4-) + FAD + H2O + NAD(1-) + NADPH(4-) => acetyl-CoA(4-) + FADH2(2-) + NADH(2-) + NADP(3-) + (5Z,8Z,11Z,14Z,17Z)-icosapentaenoyl-CoA(4-) | peroxisome | - | (HGNC:10606 and HGNC:119 and HGNC:2754 and (HGNC:3247 or HGNC:5213)) or (HGNC:119 and HGNC:2754 and (HGNC:3247 or HGNC:5213) and HGNC:82) | -
Beta oxidation of long chain fatty acid | coenzyme A(4-) + H2O + hexacosanoyl-CoA(4-) + NAD(1-) + dioxygen => acetyl-CoA(4-) + hydrogen peroxide + H+ + NADH(2-) + tetracosanoyl-CoA(4-) | peroxisome | - | (HGNC:10606 and HGNC:119 and (HGNC:3247 or HGNC:5213)) or (HGNC:119 and (HGNC:3247 or HGNC:5213) and HGNC:82) | -
Phytanoyl-CoA dioxygenase, peroxisomal | 2-oxoglutarate(2-) + dioxygen + phytanoyl-CoA(4-) => CO2 + 2-hydroxyphytanoyl-CoA(4-) + succinate(2-) | peroxisome | 1.14.11.18 | HGNC:8940 | -

Genes: HGNC:10606, HGNC:119, HGNC:3247, HGNC:5213, HGNC:82, HGNC:2754, HGNC:8940

Subsystem: Fatty acid oxidation, peroxisome